Sulfite metabolism in an organism that the file does not name
Subsystem of Published model iCA1273, a genome-scale metabolic model of an organism that the file does not name. It holds 1 reaction and 1 gene.
The model file names no subsystems; reactions are grouped by the subsystem or pathway that their identifiers have in BiGG, VMH, KEGG or MetaCyc, so a group may be only a fragment of its pathway.

1. Cyanide sulfurtransferase (CYANST), EC 2.8.1.1
   Hydrogen cyanide CHN + Thiosulfate => H+ + Sulfite + Thiocyanate CNS  (cytosol)
   Genes: ECW_m3682